A KEGG organism pathway
Organism: Streptomyces sp. CMC78 (Prokaryotes > Bacteria > Actinomycetota > Streptomyces)
Genes are placed on KEGG's reference pathway by orthology. The organism may not use every step.
Only part of this genome's gene assignments is listed here.

[Reaction sequence 1]
Step 1: Nitrate => Nitrite. Nitrite + Acceptor + H2O <=> Nitrate + Reduced acceptor (R00798, EC 1.7.99.-). Catalysed by assimilatory nitrate reductase catalytic subunit: nasC (SCMC78_43520).
Step 2: Nitrite => Ammonia. Ammonia + 3 NAD+ + 2 H2O <=> Nitrite + 3 NADH + 3 H+ (R00787, EC 1.7.1.15). Catalysed by nitrite reductase (NADH) small subunit: nirD (SCMC78_52570).

This pathway is Nitrogen cycle - Streptomyces sp. CMC78.
KEGG pathway stcm01310
Class: Pathway map
